One subsystem of Lactobacillus sakei strain RI-412 (Tjmoutinho/Lactobacillus), a genome-scale metabolic model of Latilactobacillus sakei: 7 reactions and 8 genes.
The model file names no subsystems; reactions are grouped by the subsystem or pathway that their identifiers have in BiGG, VMH, KEGG or MetaCyc, so a group may be only a fragment of its pathway.

reaction | equation | compartment | EC | gene rule | PMID
ATP:thiamine diphosphotransferase | ATP + Thiamin <-> AMP + TPP + H+ | cytosol | 2.7.6.2 | 1599__SBML_DOT*SBML_DOT__peg_._384 | -
ATP:thiamin-phosphate phosphotransferase | ATP + H+ + Thiamine phosphate <-> ADP + TPP | cytosol | 2.7.4.16 | 1599__SBML_DOT*SBML_DOT__peg_._389 | -
Thiamin hydrolase | H2O + Thiamin -> H+ + Toxopyrimidine + 4-Methyl-5--2-hydroxyethyl-thiazole | cytosol | 3.5.99.2 | 1599__SBML_DOT*SBML_DOT__peg_._574 or 1599__SBML_DOT*SBML_DOT__peg_._1010 | -
ATP:4-amino-5-hydroxymethyl-2-methylpyrimidine 5-phosphotransferase | ATP + Toxopyrimidine <-> ADP + H+ + 4-Amino-5-phosphomethyl-2-methylpyrimidine | cytosol | 2.7.1.49 | 1599__SBML_DOT*SBML_DOT__peg_._1544 or 1599__SBML_DOT*SBML_DOT__peg_._461 | -
ATP:4-amino-2-methyl-5-phosphomethylpyrimidine phosphotransferase | ATP + H+ + 4-Amino-5-phosphomethyl-2-methylpyrimidine <-> ADP + 4-Amino-2-methyl-5-diphosphomethylpyrimidine | cytosol | 2.7.4.7 | 1599__SBML_DOT*SBML_DOT__peg_._1544 or 1599__SBML_DOT*SBML_DOT__peg_._461 | -
2-methyl-4-amino-5-hydroxymethylpyrimidine-diphosphate:4-methyl-5-(2-phosphoethyl)-thiazole 2-methyl-4-aminopyridine-5-methenyltransferase | 4-Methyl-5--2-phosphoethyl-thiazole + 4-Amino-2-methyl-5-diphosphomethylpyrimidine <-> PPi + Thiamine phosphate | cytosol | 2.5.1.3 | 1599__SBML_DOT*SBML_DOT__peg_._1545 | -
ATP:4-methyl-5-(2-hydroxyethyl)-thiazole 2-phosphotransferase | ATP + 4-Methyl-5--2-hydroxyethyl-thiazole <-> ADP + H+ + 4-Methyl-5--2-phosphoethyl-thiazole | cytosol | 2.7.1.50 | 1599__SBML_DOT*SBML_DOT__peg_._1543 | -

Genes: 1599__SBML_DOT*SBML_DOT__peg_._1545, 1599__SBML_DOT*SBML_DOT__peg_._1544, 1599__SBML_DOT*SBML_DOT__peg_._461, 1599__SBML_DOT*SBML_DOT__peg_._384, 1599__SBML_DOT*SBML_DOT__peg_._574, 1599__SBML_DOT*SBML_DOT__peg_._1010, 1599__SBML_DOT*SBML_DOT__peg_._1543, 1599__SBML_DOT*SBML_DOT__peg_._389

Subsystem: Thiamine metabolism